A KEGG organism pathway
Organism: Arthrobacter sp. Helios (Prokaryotes > Bacteria > Actinomycetota > Arthrobacter)
Projected from a reference pathway through KEGG orthologs, so not all of it need apply to this organism.
Only part of this genome's gene assignments is listed here.

Reactions:
Glycine => L-Serine. 5,10-Methylenetetrahydrofolate + Glycine + H2O <=> Tetrahydrofolate + L-Serine (R00945, EC 2.1.2.1). Catalysed by glycine hydroxymethyltransferase: ArtHe_02040.
Glycine => Ammonia. Glycine + Tetrahydrofolate + NAD+ <=> 5,10-Methylenetetrahydrofolate + Ammonia + CO2 + NADH + H+ (R01221, EC 1.4.1.27). Catalysed by glycine cleavage system P protein (glycine dehydrogenase): gcvP (ArtHe_14035); dihydrolipoyl dehydrogenase: lpdA (ArtHe_04580), lpdA (ArtHe_05735); glycine cleavage system T protein (aminomethyltransferase): gcvT (ArtHe_14030); glycine cleavage system H protein: gcvH (ArtHe_14025).
Isocitrate => Glyoxylate. Isocitrate <=> Succinate + Glyoxylate (R00479, EC 4.1.3.1). Catalysed by isocitrate/methylisocitrate lyase: aceA (ArtHe_16755).
(S)-Malate <=> Glyoxylate. (S)-Malate + CoA <=> Acetyl-CoA + H2O + Glyoxylate (R00472, EC 2.3.3.9). Catalysed by malate synthase: aceB (ArtHe_14080), aceB (ArtHe_16750).
Glyoxylate => 2-Hydroxy-3-oxopropanoate. 2 Glyoxylate <=> 2-Hydroxy-3-oxopropanoate + CO2 (R00013, EC 4.1.1.47). Catalysed by tartronate-semialdehyde synthase: gcl (ArtHe_10980).
2-Oxoglutarate + Glyoxylate => 2-Hydroxy-3-oxoadipate. 2-Hydroxy-3-oxoadipate + CO2 <=> 2-Oxoglutarate + Glyoxylate (R00474, EC 2.2.1.5). Catalysed by multifunctional 2-oxoglutarate metabolism enzyme: ArtHe_09125.
Hydroxypyruvate <=> 2-Hydroxy-3-oxopropanoate (R01394, EC 5.3.1.22). Catalysed by hydroxypyruvate isomerase: ArtHe_10970, ArtHe_12495.
Acetate => Acetyl-CoA. ATP + Acetate + CoA <=> AMP + Diphosphate + Acetyl-CoA (R00235, EC 6.2.1.1). Catalysed by acetyl-CoA synthetase: acs (ArtHe_11805), acs (ArtHe_15840).
N-Formylderivatives => Formate. 10-Formyltetrahydrofolate + H2O <=> Formate + Tetrahydrofolate (R00944, EC 3.5.1.10). Catalysed by formyltetrahydrofolate deformylase: purU (ArtHe_02030).
meso-Tartaric acid <=> 2-Hydroxy-3-oxosuccinate. meso-Tartaric acid + NAD+ <=> 2-Hydroxy-3-oxosuccinate + NADH + H+ (R02545, EC 1.1.1.93). Catalysed by tartrate dehydrogenase/decarboxylase / D-malate dehydrogenase: ArtHe_05400.
(R,R)-Tartaric acid <=> 2-Hydroxy-3-oxosuccinate. (R,R)-Tartaric acid + NAD+ <=> 2-Hydroxy-3-oxosuccinate + NADH + H+ (R06180, EC 1.1.1.93). Catalysed by tartrate dehydrogenase/decarboxylase / D-malate dehydrogenase: ArtHe_05400.

This pathway is Glyoxylate and dicarboxylate metabolism - Arthrobacter sp. Helios.
KEGG pathway artl00630
Class: Metabolism > Carbohydrate metabolism

Modules complete in this genome:
Glycine cleavage system (M00621)
